A KEGG organism pathway
Organism: Bacillus anthracis Ames (Prokaryotes > Bacteria > Bacilli > Bacillus)
Projected from a reference pathway through KEGG orthologs, so not all of it need apply to this organism.

## Reaction sequence 1
(1) D-Glucose 1-phosphate => dTDP-glucose. dTTP + D-Glucose 1-phosphate <=> Diphosphate + dTDP-glucose (R02328, EC 2.7.7.24). Catalysed by glucose-1-phosphate thymidylyltransferase: BA_1228.
(2) dTDP-glucose => dTDP-4-oxo-6-deoxy-D-glucose. dTDP-glucose <=> dTDP-4-oxo-6-deoxy-D-glucose + H2O (R06513, EC 4.2.1.46). Catalysed by dTDP-glucose 4,6-dehydratase: rfbB (BA_1230).
(3) dTDP-4-oxo-6-deoxy-D-glucose <=> dTDP-4-dehydro-beta-L-rhamnose (R06514, EC 5.1.3.13). Catalysed by dTDP-4-dehydrorhamnose 3,5-epimerase: rfbC (BA_1229).
(4) dTDP-4-dehydro-beta-L-rhamnose => dTDP-L-rhamnose. dTDP-L-rhamnose + NADP+ <=> dTDP-4-dehydro-beta-L-rhamnose + NADPH + H+ (R02777, EC 1.1.1.133). Catalysed by dTDP-4-dehydrorhamnose reductase: rfbD (BA_1231).

## Further reactions
- D-Glucose 1-phosphate <=> D-Glucose 6-phosphate (R08639, EC 5.4.2.2). Catalysed by phosphoglucomutase: BA_5153.
- 1D-myo-Inositol 3-phosphate => myo-Inositol. 1D-myo-Inositol 3-phosphate + H2O <=> myo-Inositol + Orthophosphate (R01187, EC 3.1.3.25). Catalysed by myo-inositol-1(or 4)-monophosphatase: BA_4168.
- myo-Inositol => 2,4,6/3,5-Pentahydroxycyclohexanone. myo-Inositol + NAD+ <=> 2,4,6/3,5-Pentahydroxycyclohexanone + NADH + H+ (R01183, EC 1.1.1.18). Catalysed by myo-inositol 2-dehydrogenase / D-chiro-inositol 1-dehydrogenase: BA_2511.
- D-Glucose => D-Glucose 6-phosphate. ATP + D-Glucose <=> ADP + D-Glucose 6-phosphate (R00299, EC 2.7.1.2). Catalysed by glucokinase: glcK (BA_4487).

## Compounds on the reference map, across all species
D-Glucose; D-Glucose 6-phosphate; D-Glucose 1-phosphate; myo-Inositol; Streptomycin; dTDP-4-dehydro-beta-L-rhamnose; 2,4,6/3,5-Pentahydroxycyclohexanone; dTDP-glucose; Streptidine 6-phosphate; Streptomycin 6-phosphate; 1-Amino-1-deoxy-scyllo-inositol; Dihydrostreptomycin 6-phosphate; 1-Amino-1-deoxy-scyllo-inositol 4-phosphate; 1-Guanidino-1-deoxy-scyllo-inositol 4-phosphate; 1D-1-Guanidino-3-amino-1,3-dideoxy-scyllo-inositol; dTDP-L-rhamnose; dTDP-L-dihydrostreptose; 1D-myo-Inositol 3-phosphate; 1-Guanidino-1-deoxy-scyllo-inositol; 1D-1-Guanidino-1-deoxy-3-dehydro-scyllo-inositol; O-(1->4)-alpha-L-Dihydrostreptosyl-streptidine 6-phosphate; NDP-N-methyl-L-glucosamine; N1-Amidinostreptamine 6-phosphate; dTDP-4-oxo-6-deoxy-D-glucose

The pathway described above: Streptomycin biosynthesis - Bacillus anthracis Ames
KEGG pathway ban00521
Class: Metabolism > Biosynthesis of other secondary metabolites

Streptomycin is an aminocyclitol-aminoglycoside antibiotic produced by Streptomyces griseus. Streptomycin consists of aminocyclitol (streptidine), 6-deoxyhexose (streptose), and N-methyl-L-glucosamine moieties, which are formed by independent biosynthetic pathways. All of the moieties are derived from D-glucose. The streptidine moiety is synthesized via myo-inositol, which is then oxidized at C-1 and transaminated to give scyllo-inosamine. After phosphorylation, the compound is transamidinated by arginine. The same procedure is repeated at the C-3 position. The streptose moiety is made from D-glucose via a dTDP-glucose pathway. The exact biosynthetic route for the N-methyl-L-glucosamine moiety is unknown, though the biosynthetic gene cluster have been proposed.

## Modules complete in this genome
- dTDP-L-Rha biosynthesis, Glc-1P => dTDP-L-Rha (M00793)

## Related pathways
- Polyketide sugar unit biosynthesis
